Pantothenate and CoA biosynthesis in Levilactobacillus parabrevis
Subsystem of Lactobacillus parabrevis strain LMG 11984 (Tjmoutinho/Lactobacillus), a genome-scale metabolic model of Levilactobacillus parabrevis. It holds 11 reactions and 6 genes.
The model file names no subsystems; reactions are grouped by the subsystem or pathway that their identifiers have in BiGG, VMH, KEGG or MetaCyc, so a group may be only a fragment of its pathway.

1. ATP:pantothenate 4'-phosphotransferase (rxn12510_c), EC 2.7.1.33
   ATP + PAN <-> ADP + H+ + 4-phosphopantothenate  (cytosol)
   Genes: 357278_._3_._peg_._429 or 357278_._3_._peg_._429

2. (R)-4'-Phosphopantothenate:L-cysteine ligase (rxn09177_c), EC 6.3.2.5
   CTP + L-Cysteine + 4-phosphopantothenate -> PPi + CMP + 2 H+ + (R)-4'-Phosphopantothenoyl-L-cysteine  (cytosol)
   Genes: 357278_._3_._peg_._279

3. ATP:pantothenate 4'-phosphotransferase (rxn03047_c), EC 2.7.1.33
   ATP + N-Pantothenoylcysteine <-> ADP + H+ + (R)-4'-Phosphopantothenoyl-L-cysteine  (cytosol)
   Genes: 357278_._3_._peg_._429

4. N-[(R)-4'-Phosphopantothenoyl]-L-cysteine carboxy-lyase (rxn02341_c), EC 4.1.1.36
   H+ + (R)-4'-Phosphopantothenoyl-L-cysteine -> CO2 + Phosphopantetheine  (cytosol)
   Genes: 357278_._3_._peg_._279 and 357278_._3_._peg_._279

5. ATP:pantetheine-4'-phosphate adenylyltransferase (rxn02175_c), EC 2.7.7.3
   ATP + Phosphopantetheine <-> PPi + Dephospho-CoA  (cytosol)
   Genes: 357278_._3_._peg_._153

6. ATP:dephospho-CoA 3'-phosphotransferase (rxn00100_c), EC 2.7.1.24
   ATP + Dephospho-CoA -> ADP + CoA + H+  (cytosol)
   Genes: 357278_._3_._peg_._1579

7. ATP:pantothenate 4'-phosphotransferase (rxn02128_c), EC 2.7.1.33, 2.7.1.34
   ATP + Pantetheine <-> ADP + H+ + Phosphopantetheine  (cytosol)
   Genes: 357278_._3_._peg_._429

8. (R)-4'-Phosphopantothenate:L-cysteine ligase (rxn12512_c), EC 6.3.2.5, 6.3.2.51
   ATP + L-Cysteine + 4-phosphopantothenate -> PPi + AMP + 2 H+ + (R)-4'-Phosphopantothenoyl-L-cysteine  (cytosol)
   Genes: 357278_._3_._peg_._279

9. (R)-Pantoate:NADP+ 2-oxidoreductase (rxn01790_c), EC 1.1.1.169
   NADP + Pantoate <-> NADPH + H+ + 2-Dehydropantoate  (cytosol)
   Genes: 357278_._3_._peg_._1743 or 357278_._3_._peg_._1743

10. 5,10-Methylenetetrahydrofolate:3-methyl-2-oxobutanoate hydroxymethyltransferase (rxn00912_c), EC 2.1.2.11
   H2O + 3-Methyl-2-oxobutanoate + 5-10-Methylenetetrahydrofolate <-> Tetrahydrofolate + 2-Dehydropantoate  (cytosol)
   Genes: 357278_._3_._peg_._2419

11. CoA:apo-[acyl-carrier-protein] pantetheinephosphotransferase (rxn06023_c), EC 2.7.8.-, 2.7.8.7
   CoA + apo-ACP -> Adenosine 3-5-bisphosphate + ACP  (cytosol)